L-carnitine degradation III in Hyphomicrobium nitrativorans
Subsystem of Hyphomicrobium-nitrativorans (paromita98/RECONSTRUCTION-OF-GENOME-SCALE-METABOLIC-MODEL), a genome-scale metabolic model of Hyphomicrobium nitrativorans. It holds 4 reactions and 7 genes.

reaction | equation | compartment | EC | gene rule | PMID
(S)-malate:NAD+ oxidoreductase (decarboxylating) | NAD + L-Malate → CO2 + Pyruvate + NADH | cytosol | 1.1.1.38 | NC_022997_1_2665560_2666759 | -
oxaloacetate carboxy-lyase (pyruvate-forming) | H+ + Oxaloacetate → CO2 + Pyruvate | cytosol | 1.1.1.40 | NC_022997_1_2665524_2666723 | -
Acetaldehyde:NADP+ oxidoreductase | H2O + NADP + Acetaldehyde → 2 H+ + NADPH + Acetate | cytosol | 1.2.1.4 | NC_022997_1_1481154_1479730 or NC_022997_1_2173854_2172439 or NC_022997_1_2652121_2653641 | -
6-Oxohexanoate:NADP oxidoreductase | H2O + NADP + 6-Oxohexanoate ⇌ 2 H+ + NADPH + Adipate | cytosol | 1.2.1.4 | NC_022997_1_1481145_1479736 or NC_022997_1_2173863_2172448 or NC_022997_1_2652121_2653641 | -

Genes: NC_022997_1_2665560_2666759, NC_022997_1_2665524_2666723, NC_022997_1_1481154_1479730, NC_022997_1_2173854_2172439, NC_022997_1_2652121_2653641, NC_022997_1_1481145_1479736, NC_022997_1_2173863_2172448